ecModel_batch (SysBioChalmers/EnzymeConstrained_humanModels): Phenylalanine, tyrosine and tryptophan biosynthesis
Organism: Homo sapiens
232 reactions and 55 genes.

- O2 [cytosol] + tryptophan [cytosol] + 7.8468e-06 prot_P48775 [extracellular] -> L-formylkynurenine [cytosol]. (No1), encoded by TDO2.
- H2O [cytosol] + L-formylkynurenine [cytosol] + 1.0522e-05 prot_Q63HM1 [extracellular] -> formate [cytosol] + H+ [cytosol] + kynurenine [cytosol]. (No1), encoded by AFMID.
- H2O [cytosol] + kynurenine [cytosol] + 7.9365e-05 prot_Q16719 [extracellular] -> alanine [cytosol] + anthranilate [cytosol] + H+ [cytosol]. (No1), encoded by KYNU.
- AKG + kynurenine -> pmet_HMR_4222_REV in the cytosol. (reversible) (arm), encoded by AADAT or KYAT3 or KYAT1.
- 6.3131e-07 prot_Q8N5Z0 [extracellular] + pmet_HMR_4222_REV [cytosol] -> 4-hydroxy-2-quinolinecarboxylic acid [cytosol] + glutamate [cytosol] + H2O [cytosol]. (reversible) (No1), encoded by AADAT.
- 4-hydroxy-2-quinolinecarboxylic acid + glutamate + H2O -> pmet_HMR_4222 in the cytosol. (arm), encoded by AADAT or KYAT3 or KYAT1.
- 6.3131e-07 prot_Q8N5Z0 [extracellular] + pmet_HMR_4222 [cytosol] -> AKG [cytosol] + kynurenine [cytosol]. (No1), encoded by AADAT.
- 3-hydroxy-L-kynurenine + AKG -> pmet_HMR_4244 in the cytosol. (arm), encoded by AADAT or KYAT3 or KYAT1.
- 6.3131e-07 prot_Q8N5Z0 [extracellular] + pmet_HMR_4244 [cytosol] -> 4-(2-amino-3-hydroxyphenyl)-2,4-dioxobutanoate [cytosol] + glutamate [cytosol]. (No1), encoded by AADAT.
- glutamate + H2O + xanthurenate -> pmet_HMR_4246_REV in the cytosol. (reversible) (arm), encoded by AADAT or KYAT3 or KYAT1.
- 6.3131e-07 prot_Q8N5Z0 [extracellular] + pmet_HMR_4246_REV [cytosol] -> 3-hydroxy-L-kynurenine [cytosol] + AKG [cytosol]. (reversible) (No1), encoded by AADAT.
- 3-hydroxy-L-kynurenine [cytosol] + H2O [cytosol] + 7.9365e-05 prot_Q16719 [extracellular] -> 3-hydroxyanthranilate [cytosol] + alanine [cytosol]. (No1), encoded by KYNU.
- 3-hydroxy-L-kynurenine + AKG -> pmet_HMR_4246 in the cytosol. (arm), encoded by AADAT or KYAT3 or KYAT1.
- 6.3131e-07 prot_Q8N5Z0 [extracellular] + pmet_HMR_4246 [cytosol] -> glutamate [cytosol] + H2O [cytosol] + xanthurenate [cytosol]. (No1), encoded by AADAT.
- glutamate + phenylpyruvate -> pmet_HMR_6725_REV in the cytosol. (reversible) (arm), encoded by GOT1 or GOT2.
- 8.6266e-07 prot_P17174 [extracellular] + pmet_HMR_6725_REV [cytosol] -> AKG [cytosol] + phenylalanine [cytosol]. (reversible) (No1), encoded by GOT1.
- AKG + phenylalanine -> pmet_HMR_6725 in the cytosol. (arm), encoded by GOT1 or GOT2.
- 8.6266e-07 prot_P17174 [extracellular] + pmet_HMR_6725 [cytosol] -> glutamate [cytosol] + phenylpyruvate [cytosol]. (No1), encoded by GOT1.
- O2 [cytosol] + phenylpyruvate [cytosol] + 0.00012626 prot_P32754 [extracellular] -> 2-hydroxyphenylacetate [cytosol] + CO2 [cytosol]. (No1), encoded by HPD.
- 6.3131e-07 prot_P00505 [extracellular] + pmet_HMR_6725 [cytosol] -> glutamate [cytosol] + phenylpyruvate [cytosol]. (No2), encoded by GOT2.
- AKG + tyrosine -> pmet_HMR_6768 in the cytosol. (arm), encoded by GOT1 or GOT2.
- 8.6266e-07 prot_P17174 [extracellular] + pmet_HMR_6768 [cytosol] -> 4-hydroxyphenylpyruvate [cytosol] + glutamate [cytosol]. (No1), encoded by GOT1.
- 4-hydroxyphenylpyruvate [cytosol] + O2 [cytosol] + 0.00012626 prot_P32754 [extracellular] -> CO2 [cytosol] + homogentisate [cytosol]. (No1), encoded by HPD.
- homogentisate [cytosol] + O2 [cytosol] + 4.32e-06 prot_Q93099 [extracellular] -> 4-maleylacetoacetate [cytosol] + H+ [cytosol]. (No1), encoded by HGD.
- 4-maleylacetoacetate [cytosol] + 5.9866e-07 prot_O43708 [extracellular] -> fumarylacetoacetate [cytosol]. (No1), encoded by GSTZ1.
- fumarylacetoacetate [cytosol] + H2O [cytosol] + 1.2889e-07 prot_P16930 [extracellular] -> acetoacetate [cytosol] + fumarate [cytosol] + H+ [cytosol]. (No1), encoded by FAH.
- 6.3131e-07 prot_P00505 [extracellular] + pmet_HMR_6768 [cytosol] -> 4-hydroxyphenylpyruvate [cytosol] + glutamate [cytosol]. (No2), encoded by GOT2.
- O2 [cytosol] + phenylalanine [cytosol] + 1.3275e-08 prot_P30041 [extracellular] -> 2-phenylacetamide [cytosol] + CO2 [cytosol] + H2O [cytosol]. (No1), encoded by PRDX6.
- 2.5253e-06 prot_P00505 [extracellular] + pmet_HMR_6725_REV [cytosol] -> AKG [cytosol] + phenylalanine [cytosol]. (reversible) (No2), encoded by GOT2.
- 2.2474e-07 prot_Q6YP21 [extracellular] + pmet_HMR_4246 [cytosol] -> glutamate [cytosol] + H2O [cytosol] + xanthurenate [cytosol]. (No2), encoded by KYAT3.
- 6.3131e-07 prot_Q16773 [extracellular] + pmet_HMR_4246 [cytosol] -> glutamate [cytosol] + H2O [cytosol] + xanthurenate [cytosol]. (No3), encoded by KYAT1.
- 2.2474e-07 prot_Q6YP21 [extracellular] + pmet_HMR_4246_REV [cytosol] -> 3-hydroxy-L-kynurenine [cytosol] + AKG [cytosol]. (reversible) (No2), encoded by KYAT3.
- 6.3131e-07 prot_Q16773 [extracellular] + pmet_HMR_4246_REV [cytosol] -> 3-hydroxy-L-kynurenine [cytosol] + AKG [cytosol]. (reversible) (No3), encoded by KYAT1.
- 2.2474e-07 prot_Q6YP21 [extracellular] + pmet_HMR_4244 [cytosol] -> 4-(2-amino-3-hydroxyphenyl)-2,4-dioxobutanoate [cytosol] + glutamate [cytosol]. (No2), encoded by KYAT3.
- 6.3131e-07 prot_Q16773 [extracellular] + pmet_HMR_4244 [cytosol] -> 4-(2-amino-3-hydroxyphenyl)-2,4-dioxobutanoate [cytosol] + glutamate [cytosol]. (No3), encoded by KYAT1.
- 2.2474e-07 prot_Q6YP21 [extracellular] + pmet_HMR_4222 [cytosol] -> AKG [cytosol] + kynurenine [cytosol]. (No2), encoded by KYAT3.
- 6.3131e-07 prot_Q16773 [extracellular] + pmet_HMR_4222 [cytosol] -> AKG [cytosol] + kynurenine [cytosol]. (No3), encoded by KYAT1.
- 6.3131e-07 prot_Q6YP21 [extracellular] + pmet_HMR_4222_REV [cytosol] -> 4-hydroxy-2-quinolinecarboxylic acid [cytosol] + glutamate [cytosol] + H2O [cytosol]. (reversible) (No2), encoded by KYAT3.
- 6.3131e-07 prot_Q16773 [extracellular] + pmet_HMR_4222_REV [cytosol] -> 4-hydroxy-2-quinolinecarboxylic acid [cytosol] + glutamate [cytosol] + H2O [cytosol]. (reversible) (No3), encoded by KYAT1.
- H2O [cytosol] + L-formylkynurenine [cytosol] + 7.9365e-05 prot_Q16719 [extracellular] -> alanine [cytosol] + formylanthranilate [cytosol] + H+ [cytosol]. (No1), encoded by KYNU.
- formylanthranilate [cytosol] + H2O [cytosol] + 1.0522e-05 prot_Q63HM1 [extracellular] -> anthranilate [cytosol] + formate [cytosol] + H+ [cytosol]. (No1), encoded by AFMID.
- glutaryl-CoA [mitochondria] + H+ [mitochondria] + ubiquinone [mitochondria] + 2.1044e-05 prot_Q92947 [extracellular] -> CO2 [mitochondria] + crotonyl-CoA [mitochondria] + ubiquinol [mitochondria]. (No1), encoded by GCDH.
- FAD [mitochondria] + glutaryl-CoA [mitochondria] + H+ [mitochondria] + 2.1044e-05 prot_Q92947 [extracellular] -> CO2 [mitochondria] + crotonyl-CoA [mitochondria] + FADH2 [mitochondria]. (No1), encoded by GCDH.
- H2O + O2 + tryptamine -> pmet_HMR_6713 in the cytosol. (arm), encoded by MAOB or MAOA.
- 7.9365e-05 prot_P27338 [extracellular] + pmet_HMR_6713 [cytosol] -> H+ [cytosol] + H2O2 [cytosol] + indole-3-acetaldehyde [cytosol] + NH3 [cytosol]. (No1), encoded by MAOB.
- H2O + indole-3-acetaldehyde + NAD+ -> pmet_HMR_6714 in the cytosol. (arm), encoded by ALDH3A2 or ALDH2 or ALDH1B1 or ALDH9A1 or ALDH7A1.
- 2.4582e-05 prot_P51648 [extracellular] + pmet_HMR_6714 [cytosol] -> 2 H+ [cytosol] + indoleacetate [cytosol] + NADH [cytosol]. (No1), encoded by ALDH3A2.
- 2.4582e-05 prot_P05091 [extracellular] + pmet_HMR_6714 [cytosol] -> 2 H+ [cytosol] + indoleacetate [cytosol] + NADH [cytosol]. (No2), encoded by ALDH2.
- 2.4582e-05 prot_P30837 [extracellular] + pmet_HMR_6714 [cytosol] -> 2 H+ [cytosol] + indoleacetate [cytosol] + NADH [cytosol]. (No3), encoded by ALDH1B1.
- 2.4582e-05 prot_P49189 [extracellular] + pmet_HMR_6714 [cytosol] -> 2 H+ [cytosol] + indoleacetate [cytosol] + NADH [cytosol]. (No4), encoded by ALDH9A1.
- 2.4582e-05 prot_P49419 [extracellular] + pmet_HMR_6714 [cytosol] -> 2 H+ [cytosol] + indoleacetate [cytosol] + NADH [cytosol]. (No5), encoded by ALDH7A1.
- 7.9365e-05 prot_P21397 [extracellular] + pmet_HMR_6713 [cytosol] -> H+ [cytosol] + H2O2 [cytosol] + indole-3-acetaldehyde [cytosol] + NH3 [cytosol]. (No2), encoded by MAOA.
- 5-hydroxy-L-tryptophan [cytosol] + O2 [cytosol] + 9.5785e-05 prot_P14902 [extracellular] -> 5-hydroxy-N-formylkynurenine [cytosol]. (No1), encoded by IDO1.
- 5-hydroxy-N-formylkynurenine [cytosol] + H2O [cytosol] + 1.0522e-05 prot_Q63HM1 [extracellular] -> 5-hydroxykynurenine [cytosol] + formate [cytosol] + H+ [cytosol]. (No1), encoded by AFMID.
- 5-hydroxykynurenine [cytosol] + H+ [cytosol] + 0.00011201 prot_P20711 [extracellular] -> 5-hydroxykynurenamine [cytosol] + CO2 [cytosol]. (No1), encoded by DDC.
- 5-hydroxykynurenamine + O2 -> pmet_HMR_6719 in the cytosol. (arm), encoded by MAOB or MAOA.
- 5.144e-05 prot_P27338 [extracellular] + pmet_HMR_6719 [cytosol] -> 4,6-dihydroxyquinoline [cytosol] + H+ [cytosol] + H2O2 [cytosol] + NH3 [cytosol]. (No1), encoded by MAOB.
- 5.144e-05 prot_P21397 [extracellular] + pmet_HMR_6719 [cytosol] -> 4,6-dihydroxyquinoline [cytosol] + H+ [cytosol] + H2O2 [cytosol] + NH3 [cytosol]. (No2), encoded by MAOA.
- adrenaline + H2O + O2 -> pmet_HMR_6745 in the cytosol. (arm), encoded by MAOB or MAOA.
- 5.144e-05 prot_P27338 [extracellular] + pmet_HMR_6745 [cytosol] -> 3,4-dihydroxymandelaldehyde [cytosol] + H2O2 [cytosol] + methylamine [cytosol]. (No1), encoded by MAOB.
- 3,4-dihydroxymandelaldehyde + H2O + NAD+ -> pmet_HMR_6753 in the cytosol. (arm), encoded by ALDH3B1 or ALDH1A3.
- 6.132e-06 prot_P43353 [extracellular] + pmet_HMR_6753 [cytosol] -> 3,4-dihydroxymandelate [cytosol] + 2 H+ [cytosol] + NADH [cytosol]. (No1), encoded by ALDH3B1.
- 3,4-dihydroxymandelate + SAM -> pmet_HMR_6755 in the cytosol. (arm), encoded by COMT or LRRC51.
- 0.00028058 prot_P21964 [extracellular] + pmet_HMR_6755 [cytosol] -> H+ [cytosol] + SAH [cytosol] + vanillylmandelate [cytosol]. (No1), encoded by COMT.
- H+ + SAH + vanillylmandelate -> pmet_HMR_6755_REV in the cytosol. (reversible) (arm), encoded by COMT or LRRC51.
- 0.00028058 prot_P21964 [extracellular] + pmet_HMR_6755_REV [cytosol] -> 3,4-dihydroxymandelate [cytosol] + SAM [cytosol]. (reversible) (No1), encoded by COMT.
- 0.00028058 prot_Q8WZ04 [extracellular] + pmet_HMR_6755_REV [cytosol] -> 3,4-dihydroxymandelate [cytosol] + SAM [cytosol]. (reversible) (No2), encoded by LRRC51.
- 0.00028058 prot_Q8WZ04 [extracellular] + pmet_HMR_6755 [cytosol] -> H+ [cytosol] + SAH [cytosol] + vanillylmandelate [cytosol]. (No2), encoded by LRRC51.
- 6.132e-06 prot_P47895 [extracellular] + pmet_HMR_6753 [cytosol] -> 3,4-dihydroxymandelate [cytosol] + 2 H+ [cytosol] + NADH [cytosol]. (No2), encoded by ALDH1A3.
- 3,4-dihydroxymandelaldehyde + H2O + NADP+ -> pmet_HMR_6754 in the cytosol. (arm), encoded by ALDH3B1 or ALDH1A3.
- 7.1592e-06 prot_P43353 [extracellular] + pmet_HMR_6754 [cytosol] -> 3,4-dihydroxymandelate [cytosol] + 2 H+ [cytosol] + NADPH [cytosol]. (No1), encoded by ALDH3B1.
- 7.1592e-06 prot_P47895 [extracellular] + pmet_HMR_6754 [cytosol] -> 3,4-dihydroxymandelate [cytosol] + 2 H+ [cytosol] + NADPH [cytosol]. (No2), encoded by ALDH1A3.
- 3,4-dihydroxymandelaldehyde + H+ + NADH -> pmet_HMR_6756 in the cytosol. (arm), encoded by ADHFE1 or ADH5.
- 0.0064977 prot_Q8IWW8 [extracellular] + pmet_HMR_6756 [cytosol] -> 3,4-dihydroxyphenylethyleneglycol [cytosol] + NAD+ [cytosol]. (No1), encoded by ADHFE1.
- 3,4-dihydroxyphenylethyleneglycol + NAD+ -> pmet_HMR_6756_REV in the cytosol. (reversible) (arm), encoded by ADHFE1 or ADH5.
- 0.0064977 prot_Q8IWW8 [extracellular] + pmet_HMR_6756_REV [cytosol] -> 3,4-dihydroxymandelaldehyde [cytosol] + H+ [cytosol] + NADH [cytosol]. (reversible) (No1), encoded by ADHFE1.
- 1.5288e-07 prot_P11766 [extracellular] + pmet_HMR_6756_REV [cytosol] -> 3,4-dihydroxymandelaldehyde [cytosol] + H+ [cytosol] + NADH [cytosol]. (reversible) (No2), encoded by ADH5.
- 5.4466e-07 prot_P11766 [extracellular] + pmet_HMR_6756 [cytosol] -> 3,4-dihydroxyphenylethyleneglycol [cytosol] + NAD+ [cytosol]. (No2), encoded by ADH5.
- 5.144e-05 prot_P21397 [extracellular] + pmet_HMR_6745 [cytosol] -> 3,4-dihydroxymandelaldehyde [cytosol] + H2O2 [cytosol] + methylamine [cytosol]. (No2), encoded by MAOA.
- adrenaline + SAM -> pmet_HMR_6746 in the cytosol. (arm), encoded by COMT or LRRC51.
- 0.00028058 prot_P21964 [extracellular] + pmet_HMR_6746 [cytosol] -> H+ [cytosol] + L-metanephrine [cytosol] + SAH [cytosol]. (No1), encoded by COMT.
- H2O + L-metanephrine + O2 -> pmet_HMR_6747 in the cytosol. (arm), encoded by MAOB or MAOA.
- 5.144e-05 prot_P27338 [extracellular] + pmet_HMR_6747 [cytosol] -> 3-methoxy-4-hydroxyphenylglycolaldehyde [cytosol] + H2O2 [cytosol] + methylamine [cytosol]. (No1), encoded by MAOB.
- 3-methoxy-4-hydroxyphenylglycolaldehyde + H2O + NAD+ -> pmet_HMR_6748 in the cytosol. (arm), encoded by ALDH3B1 or ALDH1A3.
- 6.132e-06 prot_P43353 [extracellular] + pmet_HMR_6748 [cytosol] -> 2 H+ [cytosol] + NADH [cytosol] + vanillylmandelate [cytosol]. (No1), encoded by ALDH3B1.
- 6.132e-06 prot_P47895 [extracellular] + pmet_HMR_6748 [cytosol] -> 2 H+ [cytosol] + NADH [cytosol] + vanillylmandelate [cytosol]. (No2), encoded by ALDH1A3.
- 3-methoxy-4-hydroxyphenylglycolaldehyde + H2O + NADP+ -> pmet_HMR_6749 in the cytosol. (arm), encoded by ALDH3B1 or ALDH1A3.
- 7.1592e-06 prot_P43353 [extracellular] + pmet_HMR_6749 [cytosol] -> 2 H+ [cytosol] + NADPH [cytosol] + vanillylmandelate [cytosol]. (No1), encoded by ALDH3B1.
- 7.1592e-06 prot_P47895 [extracellular] + pmet_HMR_6749 [cytosol] -> 2 H+ [cytosol] + NADPH [cytosol] + vanillylmandelate [cytosol]. (No2), encoded by ALDH1A3.
- 5.144e-05 prot_P21397 [extracellular] + pmet_HMR_6747 [cytosol] -> 3-methoxy-4-hydroxyphenylglycolaldehyde [cytosol] + H2O2 [cytosol] + methylamine [cytosol]. (No2), encoded by MAOA.
- 0.00028058 prot_Q8WZ04 [extracellular] + pmet_HMR_6746 [cytosol] -> H+ [cytosol] + L-metanephrine [cytosol] + SAH [cytosol]. (No2), encoded by LRRC51.
- noradrenaline + SAM -> pmet_HMR_6750 in the cytosol. (arm), encoded by COMT or LRRC51.
- 0.00028058 prot_P21964 [extracellular] + pmet_HMR_6750 [cytosol] -> H+ [cytosol] + normetanephrine [cytosol] + SAH [cytosol]. (No1), encoded by COMT.
- H2O + normetanephrine + O2 -> pmet_HMR_6751 in the cytosol. (arm), encoded by MAOB or MAOA.
- 5.144e-05 prot_P27338 [extracellular] + pmet_HMR_6751 [cytosol] -> 3-methoxy-4-hydroxyphenylglycolaldehyde [cytosol] + H+ [cytosol] + H2O2 [cytosol] + NH3 [cytosol]. (No1), encoded by MAOB.
- 5.144e-05 prot_P21397 [extracellular] + pmet_HMR_6751 [cytosol] -> 3-methoxy-4-hydroxyphenylglycolaldehyde [cytosol] + H+ [cytosol] + H2O2 [cytosol] + NH3 [cytosol]. (No2), encoded by MAOA.
- 0.00028058 prot_Q8WZ04 [extracellular] + pmet_HMR_6750 [cytosol] -> H+ [cytosol] + normetanephrine [cytosol] + SAH [cytosol]. (No2), encoded by LRRC51.
- H2O + noradrenaline + O2 -> pmet_HMR_6752 in the cytosol. (arm), encoded by MAOB or MAOA.
- 5.144e-05 prot_P27338 [extracellular] + pmet_HMR_6752 [cytosol] -> 3,4-dihydroxymandelaldehyde [cytosol] + H+ [cytosol] + H2O2 [cytosol] + NH3 [cytosol]. (No1), encoded by MAOB.
- 5.144e-05 prot_P21397 [extracellular] + pmet_HMR_6752 [cytosol] -> 3,4-dihydroxymandelaldehyde [cytosol] + H+ [cytosol] + H2O2 [cytosol] + NH3 [cytosol]. (No2), encoded by MAOA.
- H2O [cytosol] + O2 [cytosol] + tyrosine [cytosol] + 1.0684e-05 prot_Q96RQ9 [extracellular] -> 4-hydroxyphenylpyruvate [cytosol] + H+ [cytosol] + H2O2 [cytosol] + NH3 [cytosol]. (No1), encoded by IL4I1.
- H2O + O2 + tyramine -> pmet_HMR_6789 in the cytosol. (arm), encoded by MAOB or MAOA.
- 5.2411e-05 prot_P27338 [extracellular] + pmet_HMR_6789 [cytosol] -> 4-hydroxyphenylacetaldehyde [cytosol] + H+ [cytosol] + H2O2 [cytosol] + NH3 [cytosol]. (No1), encoded by MAOB.
- 4-hydroxyphenylacetaldehyde + H2O + NAD+ -> pmet_HMR_6790 in the cytosol. (arm), encoded by ALDH3B1 or ALDH1A3.
- 6.132e-06 prot_P43353 [extracellular] + pmet_HMR_6790 [cytosol] -> 4-hydroxyphenylacetate [cytosol] + 2 H+ [cytosol] + NADH [cytosol]. (No1), encoded by ALDH3B1.
- 6.132e-06 prot_P47895 [extracellular] + pmet_HMR_6790 [cytosol] -> 4-hydroxyphenylacetate [cytosol] + 2 H+ [cytosol] + NADH [cytosol]. (No2), encoded by ALDH1A3.
- 4-hydroxyphenylacetaldehyde + H2O + NADP+ -> pmet_HMR_6791 in the cytosol. (arm), encoded by ALDH3B1 or ALDH1A3.
- 7.1592e-06 prot_P43353 [extracellular] + pmet_HMR_6791 [cytosol] -> 4-hydroxyphenylacetate [cytosol] + 2 H+ [cytosol] + NADPH [cytosol]. (No1), encoded by ALDH3B1.
- 7.1592e-06 prot_P47895 [extracellular] + pmet_HMR_6791 [cytosol] -> 4-hydroxyphenylacetate [cytosol] + 2 H+ [cytosol] + NADPH [cytosol]. (No2), encoded by ALDH1A3.
- 5.2411e-05 prot_P21397 [extracellular] + pmet_HMR_6789 [cytosol] -> 4-hydroxyphenylacetaldehyde [cytosol] + H+ [cytosol] + H2O2 [cytosol] + NH3 [cytosol]. (No2), encoded by MAOA.
- H2O + salsolinol -> acetaldehyde + dopamine in the cytosol. HMR_6734, no gene assigned.
- acetaldehyde + dopamine -> H2O + salsolinol in the cytosol. (reversible), no gene assigned.
- salsolinol + SAM -> pmet_HMR_6736 in the cytosol. (arm), encoded by COMT or LRRC51.
- 0.00028058 prot_P21964 [extracellular] + pmet_HMR_6736 [cytosol] -> H+ [cytosol] + N-methylsalsolinol [cytosol] + SAH [cytosol]. (No1), encoded by COMT.
- 0.00028058 prot_Q8WZ04 [extracellular] + pmet_HMR_6736 [cytosol] -> H+ [cytosol] + N-methylsalsolinol [cytosol] + SAH [cytosol]. (No2), encoded by LRRC51.
- dopamine + H2O + O2 -> pmet_HMR_6758 in the cytosol. (arm), encoded by MAOB or MAOA.
- 0.0011156 prot_P27338 [extracellular] + pmet_HMR_6758 [cytosol] -> 3,4-dihydroxyphenylacetaldehyde [cytosol] + H+ [cytosol] + H2O2 [cytosol] + NH3 [cytosol]. (No1), encoded by MAOB.
- 3,4-dihydroxyphenylacetaldehyde + H2O + NAD+ -> pmet_HMR_6760 in the cytosol. (arm), encoded by ALDH3B1 or ALDH1A3.
- 6.132e-06 prot_P43353 [extracellular] + pmet_HMR_6760 [cytosol] -> 3,4-dihydroxyphenylacetate [cytosol] + 2 H+ [cytosol] + NADH [cytosol]. (No1), encoded by ALDH3B1.
- 3,4-dihydroxyphenylacetate + SAM -> pmet_HMR_6762 in the cytosol. (arm), encoded by COMT or LRRC51.
- 0.00028058 prot_P21964 [extracellular] + pmet_HMR_6762 [cytosol] -> H+ [cytosol] + homovanillate [cytosol] + SAH [cytosol]. (No1), encoded by COMT.
- 0.00028058 prot_Q8WZ04 [extracellular] + pmet_HMR_6762 [cytosol] -> H+ [cytosol] + homovanillate [cytosol] + SAH [cytosol]. (No2), encoded by LRRC51.
- 6.132e-06 prot_P47895 [extracellular] + pmet_HMR_6760 [cytosol] -> 3,4-dihydroxyphenylacetate [cytosol] + 2 H+ [cytosol] + NADH [cytosol]. (No2), encoded by ALDH1A3.
- 3,4-dihydroxyphenylacetaldehyde + H2O + NADP+ -> pmet_HMR_6761 in the cytosol. (arm), encoded by ALDH3B1 or ALDH1A3.
- 7.1592e-06 prot_P43353 [extracellular] + pmet_HMR_6761 [cytosol] -> 3,4-dihydroxyphenylacetate [cytosol] + 2 H+ [cytosol] + NADPH [cytosol]. (No1), encoded by ALDH3B1.
- 7.1592e-06 prot_P47895 [extracellular] + pmet_HMR_6761 [cytosol] -> 3,4-dihydroxyphenylacetate [cytosol] + 2 H+ [cytosol] + NADPH [cytosol]. (No2), encoded by ALDH1A3.
- 0.0011156 prot_P21397 [extracellular] + pmet_HMR_6758 [cytosol] -> 3,4-dihydroxyphenylacetaldehyde [cytosol] + H+ [cytosol] + H2O2 [cytosol] + NH3 [cytosol]. (No2), encoded by MAOA.
- dopamine + SAM -> pmet_HMR_6763 in the cytosol. (arm), encoded by COMT or LRRC51.
- 0.001462 prot_P21964 [extracellular] + pmet_HMR_6763 [cytosol] -> 3-methoxytyramine [cytosol] + H+ [cytosol] + SAH [cytosol]. (No1), encoded by COMT.
- 3-methoxytyramine + H2O + O2 -> pmet_HMR_6764 in the cytosol. (arm), encoded by MAOB or MAOA.
- 5.144e-05 prot_P27338 [extracellular] + pmet_HMR_6764 [cytosol] -> 3-methoxy-4-hydroxyphenylacetaldehyde [cytosol] + H+ [cytosol] + H2O2 [cytosol] + NH3 [cytosol]. (No1), encoded by MAOB.
- 3-methoxy-4-hydroxyphenylacetaldehyde + H2O + NAD+ -> pmet_HMR_6766 in the cytosol. (arm), encoded by ALDH3B1 or ALDH1A3.
- 6.132e-06 prot_P43353 [extracellular] + pmet_HMR_6766 [cytosol] -> 2 H+ [cytosol] + homovanillate [cytosol] + NADH [cytosol]. (No1), encoded by ALDH3B1.
- 6.132e-06 prot_P47895 [extracellular] + pmet_HMR_6766 [cytosol] -> 2 H+ [cytosol] + homovanillate [cytosol] + NADH [cytosol]. (No2), encoded by ALDH1A3.
- 3-methoxy-4-hydroxyphenylacetaldehyde + H2O + NADP+ -> pmet_HMR_6767 in the cytosol. (arm), encoded by ALDH3B1 or ALDH1A3.
- 7.1592e-06 prot_P43353 [extracellular] + pmet_HMR_6767 [cytosol] -> 2 H+ [cytosol] + homovanillate [cytosol] + NADPH [cytosol]. (No1), encoded by ALDH3B1.
- 7.1592e-06 prot_P47895 [extracellular] + pmet_HMR_6767 [cytosol] -> 2 H+ [cytosol] + homovanillate [cytosol] + NADPH [cytosol]. (No2), encoded by ALDH1A3.
- 5.144e-05 prot_P21397 [extracellular] + pmet_HMR_6764 [cytosol] -> 3-methoxy-4-hydroxyphenylacetaldehyde [cytosol] + H+ [cytosol] + H2O2 [cytosol] + NH3 [cytosol]. (No2), encoded by MAOA.
- 0.001462 prot_Q8WZ04 [extracellular] + pmet_HMR_6763 [cytosol] -> 3-methoxytyramine [cytosol] + H+ [cytosol] + SAH [cytosol]. (No2), encoded by LRRC51.
- dopamine [cytosol] + H2O2 [cytosol] + 2.9026e-07 prot_P30041 [extracellular] -> dopamine-O-quinone [cytosol] + 2 H2O [cytosol]. (No1), encoded by PRDX6.
- dopamine-O-quinone [cytosol] + H2O2 [cytosol] + 2.9026e-07 prot_P30041 [extracellular] -> dopaminochrome [cytosol] + H+ [cytosol] + 2 H2O [cytosol]. (No1), encoded by PRDX6.
- dopaminochrome [cytosol] + H+ [cytosol] + NADPH [cytosol] + 9.9206e-05 prot_Q08257 [extracellular] -> leukoaminochrome [cytosol] + NADP+ [cytosol]. (No1), encoded by CRYZ.
- leukoaminochrome [cytosol] + NADP+ [cytosol] + 9.9206e-05 prot_Q08257 [extracellular] -> dopaminochrome [cytosol] + H+ [cytosol] + NADPH [cytosol]. (reversible) (No1), encoded by CRYZ.
- dopamine-O-quinone + GSH -> pmet_HMR_6811_REV in the cytosol. (reversible) (arm), encoded by MGST1 or GSTO2 or GSTP1 or MGST2 or GSTZ1 or GSTT2B or GSTM3 or MGST3 or GSTO1 or GSTM4 or GSTA4 or GSTK1 or GSTM2.
- 2.0276e-07 prot_P10620 [extracellular] + pmet_HMR_6811_REV [cytosol] -> 5-S-glutathionyl-dopamine [cytosol]. (reversible) (No1), encoded by MGST1.
- 5-S-glutathionyl-dopamine -> pmet_HMR_6811 in the cytosol. (arm), encoded by MGST1 or GSTO2 or GSTP1 or MGST2 or GSTZ1 or GSTT2B or GSTM3 or MGST3 or GSTO1 or GSTM4 or GSTA4 or GSTK1 or GSTM2.
- pmet_HMR_6811 [cytosol] + 2.8935e-08 prot_P10620 [extracellular] -> dopamine-O-quinone [cytosol] + GSH [cytosol]. (No1), encoded by MGST1.
- GSH + L-dopaquinone -> pmet_HMR_6883_REV in the cytosol. (reversible) (arm), encoded by MGST1 or GSTO2 or GSTP1 or MGST2 or GSTZ1 or GSTT2B or GSTM3 or MGST3 or GSTO1 or GSTM4 or GSTA4 or GSTK1 or GSTM2.
- 2.0276e-07 prot_P10620 [extracellular] + pmet_HMR_6883_REV [cytosol] -> 5-S-glutathionyl-L-dopa [cytosol]. (reversible) (No1), encoded by MGST1.
- 5-S-glutathionyl-L-dopa -> pmet_HMR_6883 in the cytosol. (arm), encoded by MGST1 or GSTO2 or GSTP1 or MGST2 or GSTZ1 or GSTT2B or GSTM3 or MGST3 or GSTO1 or GSTM4 or GSTA4 or GSTK1 or GSTM2.
- 2.8935e-08 prot_P10620 [extracellular] + pmet_HMR_6883 [cytosol] -> GSH [cytosol] + L-dopaquinone [cytosol]. (No1), encoded by MGST1.
- 2-carboxy-2,3-dihydro-5,6-dihydroxyindole + L-dopaquinone -> L-dopa + L-dopachrome in the cytosol. HMR 6876, no gene assigned.
- L-dopa + L-dopachrome -> 2-carboxy-2,3-dihydro-5,6-dihydroxyindole + L-dopaquinone in the cytosol. (reversible), no gene assigned.
- L-dopa + SAM -> pmet_HMR_6730 in the cytosol. (arm), encoded by COMT or LRRC51.
- pmet_HMR_6730 [cytosol] + 0.00028058 prot_P21964 [extracellular] -> 3-O-methyldopa [cytosol] + H+ [cytosol] + SAH [cytosol]. (No1), encoded by COMT.
- pmet_HMR_6730 [cytosol] + 0.00028058 prot_Q8WZ04 [extracellular] -> 3-O-methyldopa [cytosol] + H+ [cytosol] + SAH [cytosol]. (No2), encoded by LRRC51.
- 2.8935e-08 prot_Q9H4Y5 [extracellular] + pmet_HMR_6883 [cytosol] -> GSH [cytosol] + L-dopaquinone [cytosol]. (No2), encoded by GSTO2.
- 2.8935e-08 prot_P09211 [extracellular] + pmet_HMR_6883 [cytosol] -> GSH [cytosol] + L-dopaquinone [cytosol]. (No3), encoded by GSTP1.
- 2.8935e-08 prot_Q99735 [extracellular] + pmet_HMR_6883 [cytosol] -> GSH [cytosol] + L-dopaquinone [cytosol]. (No4), encoded by MGST2.
- 2.8935e-08 prot_O43708 [extracellular] + pmet_HMR_6883 [cytosol] -> GSH [cytosol] + L-dopaquinone [cytosol]. (No5), encoded by GSTZ1.
- 2.8935e-08 prot_P0CG30 [extracellular] + pmet_HMR_6883 [cytosol] -> GSH [cytosol] + L-dopaquinone [cytosol]. (No6), encoded by GSTT2B.
- 2.8935e-08 prot_P21266 [extracellular] + pmet_HMR_6883 [cytosol] -> GSH [cytosol] + L-dopaquinone [cytosol]. (No7), encoded by GSTM3.
- 2.8935e-08 prot_O14880 [extracellular] + pmet_HMR_6883 [cytosol] -> GSH [cytosol] + L-dopaquinone [cytosol]. (No8), encoded by MGST3.
- 2.8935e-08 prot_P78417 [extracellular] + pmet_HMR_6883 [cytosol] -> GSH [cytosol] + L-dopaquinone [cytosol]. (No9), encoded by GSTO1.
- 2.8935e-08 prot_Q03013 [extracellular] + pmet_HMR_6883 [cytosol] -> GSH [cytosol] + L-dopaquinone [cytosol]. (No10), encoded by GSTM4.
- 2.8935e-08 prot_O15217 [extracellular] + pmet_HMR_6883 [cytosol] -> GSH [cytosol] + L-dopaquinone [cytosol]. (No11), encoded by GSTA4.
- 2.8935e-08 prot_Q9Y2Q3 [extracellular] + pmet_HMR_6883 [cytosol] -> GSH [cytosol] + L-dopaquinone [cytosol]. (No12), encoded by GSTK1.
- 2.8935e-08 prot_P28161 [extracellular] + pmet_HMR_6883 [cytosol] -> GSH [cytosol] + L-dopaquinone [cytosol]. (No13), encoded by GSTM2.
- 2.0276e-07 prot_Q9H4Y5 [extracellular] + pmet_HMR_6883_REV [cytosol] -> 5-S-glutathionyl-L-dopa [cytosol]. (reversible) (No2), encoded by GSTO2.
- 2.0276e-07 prot_P09211 [extracellular] + pmet_HMR_6883_REV [cytosol] -> 5-S-glutathionyl-L-dopa [cytosol]. (reversible) (No3), encoded by GSTP1.
- 2.0276e-07 prot_Q99735 [extracellular] + pmet_HMR_6883_REV [cytosol] -> 5-S-glutathionyl-L-dopa [cytosol]. (reversible) (No4), encoded by MGST2.
- 2.0276e-07 prot_O43708 [extracellular] + pmet_HMR_6883_REV [cytosol] -> 5-S-glutathionyl-L-dopa [cytosol]. (reversible) (No5), encoded by GSTZ1.
- 2.0276e-07 prot_P0CG30 [extracellular] + pmet_HMR_6883_REV [cytosol] -> 5-S-glutathionyl-L-dopa [cytosol]. (reversible) (No6), encoded by GSTT2B.
- 2.0276e-07 prot_P21266 [extracellular] + pmet_HMR_6883_REV [cytosol] -> 5-S-glutathionyl-L-dopa [cytosol]. (reversible) (No7), encoded by GSTM3.
- 2.0276e-07 prot_O14880 [extracellular] + pmet_HMR_6883_REV [cytosol] -> 5-S-glutathionyl-L-dopa [cytosol]. (reversible) (No8), encoded by MGST3.
- 2.0276e-07 prot_P78417 [extracellular] + pmet_HMR_6883_REV [cytosol] -> 5-S-glutathionyl-L-dopa [cytosol]. (reversible) (No9), encoded by GSTO1.
- 2.0276e-07 prot_Q03013 [extracellular] + pmet_HMR_6883_REV [cytosol] -> 5-S-glutathionyl-L-dopa [cytosol]. (reversible) (No10), encoded by GSTM4.
- 2.0276e-07 prot_O15217 [extracellular] + pmet_HMR_6883_REV [cytosol] -> 5-S-glutathionyl-L-dopa [cytosol]. (reversible) (No11), encoded by GSTA4.
- 2.0276e-07 prot_Q9Y2Q3 [extracellular] + pmet_HMR_6883_REV [cytosol] -> 5-S-glutathionyl-L-dopa [cytosol]. (reversible) (No12), encoded by GSTK1.
- 2.0276e-07 prot_P28161 [extracellular] + pmet_HMR_6883_REV [cytosol] -> 5-S-glutathionyl-L-dopa [cytosol]. (reversible) (No13), encoded by GSTM2.
- pmet_HMR_6811 [cytosol] + 2.8935e-08 prot_Q9H4Y5 [extracellular] -> dopamine-O-quinone [cytosol] + GSH [cytosol]. (No2), encoded by GSTO2.
- pmet_HMR_6811 [cytosol] + 2.8935e-08 prot_P09211 [extracellular] -> dopamine-O-quinone [cytosol] + GSH [cytosol]. (No3), encoded by GSTP1.
- pmet_HMR_6811 [cytosol] + 2.8935e-08 prot_Q99735 [extracellular] -> dopamine-O-quinone [cytosol] + GSH [cytosol]. (No4), encoded by MGST2.
- 2.8935e-08 prot_O43708 [extracellular] + pmet_HMR_6811 [cytosol] -> dopamine-O-quinone [cytosol] + GSH [cytosol]. (No5), encoded by GSTZ1.
- pmet_HMR_6811 [cytosol] + 2.8935e-08 prot_P0CG30 [extracellular] -> dopamine-O-quinone [cytosol] + GSH [cytosol]. (No6), encoded by GSTT2B.
- pmet_HMR_6811 [cytosol] + 2.8935e-08 prot_P21266 [extracellular] -> dopamine-O-quinone [cytosol] + GSH [cytosol]. (No7), encoded by GSTM3.
- pmet_HMR_6811 [cytosol] + 2.8935e-08 prot_O14880 [extracellular] -> dopamine-O-quinone [cytosol] + GSH [cytosol]. (No8), encoded by MGST3.
- pmet_HMR_6811 [cytosol] + 2.8935e-08 prot_P78417 [extracellular] -> dopamine-O-quinone [cytosol] + GSH [cytosol]. (No9), encoded by GSTO1.
- pmet_HMR_6811 [cytosol] + 2.8935e-08 prot_Q03013 [extracellular] -> dopamine-O-quinone [cytosol] + GSH [cytosol]. (No10), encoded by GSTM4.
- pmet_HMR_6811 [cytosol] + 2.8935e-08 prot_O15217 [extracellular] -> dopamine-O-quinone [cytosol] + GSH [cytosol]. (No11), encoded by GSTA4.
- pmet_HMR_6811 [cytosol] + 2.8935e-08 prot_Q9Y2Q3 [extracellular] -> dopamine-O-quinone [cytosol] + GSH [cytosol]. (No12), encoded by GSTK1.
- pmet_HMR_6811 [cytosol] + 2.8935e-08 prot_P28161 [extracellular] -> dopamine-O-quinone [cytosol] + GSH [cytosol]. (No13), encoded by GSTM2.
- 2.0276e-07 prot_Q9H4Y5 [extracellular] + pmet_HMR_6811_REV [cytosol] -> 5-S-glutathionyl-dopamine [cytosol]. (reversible) (No2), encoded by GSTO2.
- 2.0276e-07 prot_P09211 [extracellular] + pmet_HMR_6811_REV [cytosol] -> 5-S-glutathionyl-dopamine [cytosol]. (reversible) (No3), encoded by GSTP1.
- 2.0276e-07 prot_Q99735 [extracellular] + pmet_HMR_6811_REV [cytosol] -> 5-S-glutathionyl-dopamine [cytosol]. (reversible) (No4), encoded by MGST2.
- 2.0276e-07 prot_O43708 [extracellular] + pmet_HMR_6811_REV [cytosol] -> 5-S-glutathionyl-dopamine [cytosol]. (reversible) (No5), encoded by GSTZ1.
- 2.0276e-07 prot_P0CG30 [extracellular] + pmet_HMR_6811_REV [cytosol] -> 5-S-glutathionyl-dopamine [cytosol]. (reversible) (No6), encoded by GSTT2B.
- 2.0276e-07 prot_P21266 [extracellular] + pmet_HMR_6811_REV [cytosol] -> 5-S-glutathionyl-dopamine [cytosol]. (reversible) (No7), encoded by GSTM3.
- 2.0276e-07 prot_O14880 [extracellular] + pmet_HMR_6811_REV [cytosol] -> 5-S-glutathionyl-dopamine [cytosol]. (reversible) (No8), encoded by MGST3.
- 2.0276e-07 prot_P78417 [extracellular] + pmet_HMR_6811_REV [cytosol] -> 5-S-glutathionyl-dopamine [cytosol]. (reversible) (No9), encoded by GSTO1.
- 2.0276e-07 prot_Q03013 [extracellular] + pmet_HMR_6811_REV [cytosol] -> 5-S-glutathionyl-dopamine [cytosol]. (reversible) (No10), encoded by GSTM4.
- 2.0276e-07 prot_O15217 [extracellular] + pmet_HMR_6811_REV [cytosol] -> 5-S-glutathionyl-dopamine [cytosol]. (reversible) (No11), encoded by GSTA4.
- 2.0276e-07 prot_Q9Y2Q3 [extracellular] + pmet_HMR_6811_REV [cytosol] -> 5-S-glutathionyl-dopamine [cytosol]. (reversible) (No12), encoded by GSTK1.
- 2.0276e-07 prot_P28161 [extracellular] + pmet_HMR_6811_REV [cytosol] -> 5-S-glutathionyl-dopamine [cytosol]. (reversible) (No13), encoded by GSTM2.
- 3,3-diiodo-L-thyronine [cytosol] + iodide [cytosol] + NADP+ [cytosol] + 2.6882 prot_Q92813 [extracellular] -> NADPH [cytosol] + triiodothyronine [cytosol]. (No1), encoded by DIO2.
- iodide [cytosol] + NADP+ [cytosol] + triiodothyronine [cytosol] + 2.6882 prot_Q92813 [extracellular] -> NADPH [cytosol] + thyroxine [cytosol]. (No1), encoded by DIO2.
- NADPH [cytosol] + thyroxine [cytosol] + 2.6882 prot_Q92813 [extracellular] -> iodide [cytosol] + NADP+ [cytosol] + triiodothyronine [cytosol]. (reversible) (No1), encoded by DIO2.
- 3,3-diiodo-L-thyronine [cytosol] + iodide [cytosol] + NADP+ [cytosol] + 2.6882 prot_Q92813 [extracellular] -> NADPH [cytosol] + reverse triiodthyronine [cytosol]. (No1), encoded by DIO2.
- PAPS [cytosol] + reverse triiodthyronine [cytosol] + 0.00053419 prot_O00338 [extracellular] -> 3,5,3-triiodothyronine-4-sulfate [cytosol] + H+ [cytosol] + PAP [cytosol]. (No1), encoded by SULT1C2.
- 3,5,3-triiodothyronine-4-sulfate [cytosol] + H2O [cytosol] + 4.2867e-05 prot_P08842 [extracellular] -> H+ [cytosol] + reverse triiodthyronine [cytosol] + sulfate [cytosol]. (No1), encoded by STS.
- NADPH [cytosol] + reverse triiodthyronine [cytosol] + 2.6882 prot_Q92813 [extracellular] -> 3,3-diiodo-L-thyronine [cytosol] + iodide [cytosol] + NADP+ [cytosol]. (reversible) (No1), encoded by DIO2.
- 3,3-diiodo-L-thyronine + PAPS -> pmet_HMR_6829 in the cytosol. (arm), encoded by NDST1 or UST or CHST10 or HS6ST1 or CHST4 or CHST7 or HS2ST1 or NDST2 or GAL3ST4 or SULT1C2.
- pmet_HMR_6829 [cytosol] + 8.8113e-05 prot_P52848 [extracellular] -> 3,3-diiodo-L-thyronine-4-O-sulfate [cytosol] + H+ [cytosol] + PAP [cytosol]. (No1), encoded by NDST1.
- 3,3-diiodo-L-thyronine-4-O-sulfate [cytosol] + H2O [cytosol] + 4.2867e-05 prot_P08842 [extracellular] -> 3,3-diiodo-L-thyronine [cytosol] + H+ [cytosol] + sulfate [cytosol]. (No1), encoded by STS.
- pmet_HMR_6829 [cytosol] + 0.00053419 prot_Q9Y2C2 [extracellular] -> 3,3-diiodo-L-thyronine-4-O-sulfate [cytosol] + H+ [cytosol] + PAP [cytosol]. (No2), encoded by UST.
- pmet_HMR_6829 [cytosol] + 0.00053419 prot_O43529 [extracellular] -> 3,3-diiodo-L-thyronine-4-O-sulfate [cytosol] + H+ [cytosol] + PAP [cytosol]. (No3), encoded by CHST10.
- pmet_HMR_6829 [cytosol] + 0.00053419 prot_O60243 [extracellular] -> 3,3-diiodo-L-thyronine-4-O-sulfate [cytosol] + H+ [cytosol] + PAP [cytosol]. (No4), encoded by HS6ST1.
- pmet_HMR_6829 [cytosol] + 0.00053419 prot_Q8NCG5 [extracellular] -> 3,3-diiodo-L-thyronine-4-O-sulfate [cytosol] + H+ [cytosol] + PAP [cytosol]. (No5), encoded by CHST4.
- pmet_HMR_6829 [cytosol] + 1.0769 prot_Q9NS84 [extracellular] -> 3,3-diiodo-L-thyronine-4-O-sulfate [cytosol] + H+ [cytosol] + PAP [cytosol]. (No6), encoded by CHST7.
- pmet_HMR_6829 [cytosol] + 0.00053419 prot_Q7LGA3 [extracellular] -> 3,3-diiodo-L-thyronine-4-O-sulfate [cytosol] + H+ [cytosol] + PAP [cytosol]. (No7), encoded by HS2ST1.
- pmet_HMR_6829 [cytosol] + 8.8113e-05 prot_P52849 [extracellular] -> 3,3-diiodo-L-thyronine-4-O-sulfate [cytosol] + H+ [cytosol] + PAP [cytosol]. (No8), encoded by NDST2.
- pmet_HMR_6829 [cytosol] + 0.00053419 prot_Q96RP7 [extracellular] -> 3,3-diiodo-L-thyronine-4-O-sulfate [cytosol] + H+ [cytosol] + PAP [cytosol]. (No9), encoded by GAL3ST4.
- pmet_HMR_6829 [cytosol] + 0.00053419 prot_O00338 [extracellular] -> 3,3-diiodo-L-thyronine-4-O-sulfate [cytosol] + H+ [cytosol] + PAP [cytosol]. (No10), encoded by SULT1C2.
- NADPH [cytosol] + triiodothyronine [cytosol] + 2.6882 prot_Q92813 [extracellular] -> 3,3-diiodo-L-thyronine [cytosol] + iodide [cytosol] + NADP+ [cytosol]. (reversible) (No1), encoded by DIO2.
- 3,5-diiodo-L-thyronine [endoplasmic reticulum] + iodide [endoplasmic reticulum] + NADP+ [endoplasmic reticulum] + 2.6882 prot_Q92813 [extracellular] -> NADPH [endoplasmic reticulum] + triiodothyronine [endoplasmic reticulum]. (No1), encoded by DIO2.
- NADPH [endoplasmic reticulum] + triiodothyronine [endoplasmic reticulum] + 2.6882 prot_Q92813 [extracellular] -> 3,5-diiodo-L-thyronine [endoplasmic reticulum] + iodide [endoplasmic reticulum] + NADP+ [endoplasmic reticulum]. (reversible) (No1), encoded by DIO2.
- 3,5-diiodo-L-thyronine [endoplasmic reticulum] + NADPH [endoplasmic reticulum] + 2.6882 prot_Q92813 [extracellular] -> 3-monoiodo-L-thyronine [endoplasmic reticulum] + iodide [endoplasmic reticulum] + NADP+ [endoplasmic reticulum]. (No1), encoded by DIO2.
- 3-monoiodo-L-thyronine [endoplasmic reticulum] + iodide [endoplasmic reticulum] + NADP+ [endoplasmic reticulum] + 2.6882 prot_Q92813 [extracellular] -> 3,5-diiodo-L-thyronine [endoplasmic reticulum] + NADPH [endoplasmic reticulum]. (reversible) (No1), encoded by DIO2.
- 3,5-diiodo-L-thyronine [cytosol] + PAPS [cytosol] + 0.00053419 prot_O00338 [extracellular] -> 3,5-diiodo-L-thyronine-4-O-sulfate [cytosol] + H+ [cytosol] + PAP [cytosol]. (No1), encoded by SULT1C2.
- 3,5-diiodo-L-thyronine-4-O-sulfate [cytosol] + H2O [cytosol] + 4.2867e-05 prot_P08842 [extracellular] -> 3,5-diiodo-L-thyronine [cytosol] + H+ [cytosol] + sulfate [cytosol]. (No1), encoded by STS.
- 3-monoiodo-L-thyronine [cytosol] + PAPS [cytosol] + 0.00053419 prot_O00338 [extracellular] -> 3-monoiodo-L-thyronine-4-O-sulfate [cytosol] + H+ [cytosol] + PAP [cytosol]. (No1), encoded by SULT1C2.
- 3-monoiodo-L-thyronine-4-O-sulfate [cytosol] + H2O [cytosol] + 4.2867e-05 prot_P08842 [extracellular] -> 3-monoiodo-L-thyronine [cytosol] + H+ [cytosol] + sulfate [cytosol]. (No1), encoded by STS.

Genes: TDO2, AFMID, KYNU, AADAT, KYAT3, KYAT1, GCDH, MAOB, MAOA, ALDH3A2, ALDH2, ALDH1B1, ALDH9A1, ALDH7A1, IDO1, DDC, GOT1, GOT2, HPD, COMT, LRRC51, ALDH3B1, ALDH1A3, ADHFE1, ADH5, IL4I1, HGD, GSTZ1, FAH, PRDX6, MGST1, GSTO2, GSTP1, MGST2, GSTT2B, GSTM3, MGST3, GSTO1, GSTM4, GSTA4, GSTK1, GSTM2, CRYZ, DIO2, NDST1, UST, CHST10, HS6ST1, CHST4, CHST7, HS2ST1, NDST2, GAL3ST4, SULT1C2, STS